Citrate cycle (TCA cycle) in Nitrosococcus oceani ATCC 19707
Subsystem of KBase model GCF_000012805.1, a genome-scale metabolic model of Nitrosococcus oceani ATCC 19707. It holds 11 reactions and 11 genes.
The model file names no subsystems; reactions are grouped by the subsystem or pathway that their identifiers have in BiGG, VMH, KEGG or MetaCyc, so a group may be only a fragment of its pathway.

1. (S)-malate:NAD+ oxidoreductase, EC 1.1.1.299, 1.1.1.37
   NAD + L-Malate <-> NADH + Oxaloacetate + H+  (cytosol)
   Genes: NOC_RS14860
   KEGG R00342

2. acetyl-CoA:oxaloacetate C-acetyltransferase (thioester-hydrolysing), EC 2.3.3.1, 2.3.3.16, 2.3.3.3
   H2O + Acetyl-CoA + Oxaloacetate -> CoA + H+ + Citrate  (cytosol)
   Genes: NOC_RS13970
   KEGG R00351

3. citrate hydro-lyase (cis-aconitate-forming), EC 4.2.1.3, 4.2.1.4
   Citrate <-> H2O + cis-Aconitate  (cytosol)
   Genes: NOC_RS11255 or (NOC_RS14370 and NOC_RS11255 and NOC_RS09645)
   KEGG R01325

4. isocitrate hydro-lyase (cis-aconitate-forming), EC 4.2.1.3
   Isocitrate <-> H2O + cis-Aconitate  (cytosol)
   Genes: NOC_RS11255 or (NOC_RS14370 and NOC_RS11255 and NOC_RS09645)
   KEGG R01900

5. Succinate:CoA ligase (ADP-forming), EC 6.2.1.5
   ATP + CoA + Succinate <-> ADP + Phosphate + Succinyl-CoA  (cytosol)
   Genes: NOC_RS03925 and NOC_RS03930
   KEGG R00405

6. succinyl-CoA:enzyme N6-(dihydrolipoyl)lysine S-succinyltransferase, EC 2.3.1.61
   Succinyl-CoA + Dihydrolipoamide <-> CoA + S-Succinyldihydrolipoamide  (cytosol)
   Genes: NOC_RS00760
   KEGG R02570

7. 3-Carboxy-1-hydroxypropyl-ThPP:lipoamde, EC 1.2.4.2
   Lipoamide + 3-Carboxy-1-hydroxypropyl-ThPP <-> TPP + S-Succinyldihydrolipoamide  (cytosol)
   Genes: NOC_RS00755
   KEGG R03316

8. 2-Oxoglutarate:Thiamin diphosphate 2-oxidoreductase(decarboxylating, EC 1.2.4.2
   2-Oxoglutarate + TPP + H+ -> CO2 + 3-Carboxy-1-hydroxypropyl-ThPP  (cytosol)
   Genes: NOC_RS00755
   KEGG R00621

9. (S)-malate hydro-lyase (fumarate-forming), EC 4.2.1.2
   L-Malate <-> H2O + Fumarate  (cytosol)
   Genes: NOC_RS08775
   KEGG R01082

10. Isocitrate:NADP+ oxidoreductase (decarboxylating), EC 1.1.1.42
   NADP + Isocitrate <-> NADPH + H+ + Oxalosuccinate  (cytosol)
   Genes: NOC_RS07475
   KEGG R01899

11. oxalosuccinate carboxy-lyase (2-oxoglutarate-forming), EC 1.1.1.42, 4.1.1.-
   H+ + Oxalosuccinate -> CO2 + 2-Oxoglutarate  (cytosol)
   Genes: NOC_RS07475
   KEGG R00268

Genes: NOC_RS07475, NOC_RS00755, NOC_RS00760, NOC_RS14860, NOC_RS03925, NOC_RS03930, NOC_RS08775, NOC_RS11255, NOC_RS14370, NOC_RS09645, NOC_RS13970